A KEGG organism pathway
Organism: Helicobacter pylori 908 (Prokaryotes > Bacteria > Campylobacterota > Helicobacter)
Derived from the reference map by orthology, which does not show that the pathway is active here.

## Reactions
D-Glucose 1-phosphate => UDP-glucose. UTP + D-Glucose 1-phosphate <=> Diphosphate + UDP-glucose (R00289, EC 2.7.7.9). Catalysed by UTP--glucose-1-phosphate uridylyltransferase: galU (hp908_0659).
D-Glucose 1-phosphate <=> D-Glucose 6-phosphate (R08639, EC 5.4.2.2). Catalysed by phosphomannomutase / phosphoglucomutase: hp908_1275.
D-Glucose => D-Glucose 6-phosphate. ATP + D-Glucose <=> ADP + D-Glucose 6-phosphate (R00299, EC 2.7.1.2). Catalysed by glucokinase: glk (hp908_1095).
D-Glucose 6-phosphate <=> D-Fructose 6-phosphate (R00771, EC 5.3.1.9). Catalysed by glucose-6-phosphate isomerase: pgi (hp908_1164).

This pathway is Starch and sucrose metabolism - Helicobacter pylori 908.
KEGG pathway hpi00500
Class: Metabolism > Carbohydrate metabolism
